EMBL GEMs Bacillus smithii DSM 4216: Transport, Outer Membrane Porin
Organism: Bacillus smithii DSM 4216
79 reactions and 1 gene.
The model file names no subsystems; reactions are grouped by the subsystem or pathway that their identifiers have in BiGG, VMH, KEGG or MetaCyc, so a group may be only a fragment of its pathway.

1. 23cAMP transport via diffusion (extracellular to periplasm)
   2',3'-Cyclic AMP [extracellular space] ⇌ 2',3'-Cyclic AMP [periplasm]

2. 23cCMP transport via diffusion (extracellular to periplasm)
   2',3'-Cyclic CMP [extracellular space] ⇌ 2',3'-Cyclic CMP [periplasm]

3. 23cGMP transport via diffusion (extracellular to periplasm)
   2',3'-Cyclic GMP [extracellular space] ⇌ 2',3'-Cyclic GMP [periplasm]

4. 23cUMP transport via diffusion (extracellular to periplasm)
   2',3'-Cyclic UMP [extracellular space] ⇌ 2',3'-Cyclic UMP [periplasm]

5. Acetate transport via diffusion (extracellular to periplasm)
   Acetate [extracellular space] ⇌ Acetate [periplasm]
   Genes: motB [WP_048622718_1]

6. Agmatine transport via diffusion (extracellular to periplasm)
   Agmatine [extracellular space] ⇌ Agmatine [periplasm]

7. Alpha-ketoglutarate transport via diffusion (extracellular to periplasm)
   2-Oxoglutarate [extracellular space] ⇌ 2-Oxoglutarate [periplasm]

8. D-alanyl-D-alanine (DalaDala) transport via diffusion (extracellular to periplasm)
   D-Alanyl-D-alanine [extracellular space] ⇌ D-Alanyl-D-alanine [periplasm]

9. L-alanine transport via diffusion (extracellular to periplasm)
   L-Alanine [extracellular space] ⇌ L-Alanine [periplasm]

10. L-aspartate transport via diffusion (extracellular to periplasm)
   L-Aspartate [extracellular space] ⇌ L-Aspartate [periplasm]

11. Butanesulfonate transport via diffusion (extracellular to periplasm)
   Butanesulfonate [extracellular space] ⇌ Butanesulfonate [periplasm]
   Genes: motB [WP_048622718_1]

12. Butyrate transport via diffusion (extracellular to periplasm)
   Butyrate (n-C4:0) [extracellular space] ⇌ Butyrate (n-C4:0) [periplasm]
   Genes: motB [WP_048622718_1]

13. Calcium (Ca+2) transport via diffusion (extracellular to periplasm), EC 3.6.3.8
   Calcium [extracellular space] ⇌ Calcium [periplasm]
   Genes: motB [WP_048622718_1]

14. Cadmium (Cd+2) transport via diffusion (extracellular to periplasm)
   Cadmium [extracellular space] ⇌ Cadmium [periplasm]
   Genes: motB [WP_048622718_1]

15. Choline transport via diffusion (extracellular to periplasm)
   Choline [extracellular space] ⇌ Choline [periplasm]

16. Chloride (Cl-1) transport via diffusion (extracellular to periplasm)
   Chloride [extracellular space] ⇌ Chloride [periplasm]
   Genes: motB [WP_048622718_1]

17. CO2 transport via diffusion (extracellular to periplasm)
   CO2 [extracellular space] ⇌ CO2 [periplasm]
   Genes: motB [WP_048622718_1]

18. Cobalt (Co+2) transport via diffusion (extracellular to periplasm)
   Co2+ [extracellular space] ⇌ Co2+ [periplasm]
   Genes: motB [WP_048622718_1]

19. L-carnitine transport via diffusion (extracellular to periplasm)
   L-Carnitine [extracellular space] ⇌ L-Carnitine [periplasm]

20. Copper (Cu+2) transport via diffusion (extracellular to periplasm)
   Cu2+ [extracellular space] ⇌ Cu2+ [periplasm]
   Genes: motB [WP_048622718_1]

21. Copper (Cu+1) transport via diffusion (extracellular to periplasm)
   Cu+ [extracellular space] ⇌ Cu+ [periplasm]
   Genes: motB [WP_048622718_1]

22. L-cysteine transport via diffusion (extracellular to periplasm)
   L-Cysteine [extracellular space] ⇌ L-Cysteine [periplasm]

23. Cytidine transport via diffusion (extracellular to periplasm)
   Cytidine [extracellular space] ⇌ Cytidine [periplasm]

24. D-arabinose transport via diffusion (extracellular to periplasm)
   D Arabinose [extracellular space] ⇌ D Arabinose [periplasm]

25. D-lactate transport via diffusion (extracellular to periplasm)
   D-Lactate [extracellular space] ⇌ D-Lactate [periplasm]

26. Ethanesulfonate transport via diffusion (extracellular to periplasm)
   Ethanesulfonate [extracellular space] ⇌ Ethanesulfonate [periplasm]
   Genes: motB [WP_048622718_1]

27. Ethanol transport via diffusion (extracellular to periplasm)
   Ethanol [extracellular space] ⇌ Ethanol [periplasm]
   Genes: motB [WP_048622718_1]

28. Iron (II) transport via diffusion (extracellular to periplasm)
   Fe2+ [extracellular space] ⇌ Fe2+ [periplasm]
   Genes: motB [WP_048622718_1]

29. Iron (III) transport via diffusion (extracellular to periplasm)
   Fe3+ [extracellular space] ⇌ Fe3+ [periplasm]
   Genes: motB [WP_048622718_1]

30. Formate transport via diffusion (extracellular to periplasm)
   Formate [extracellular space] ⇌ Formate [periplasm]
   Genes: motB [WP_048622718_1]

31. Fumarate transport via diffusion (extracellular to periplasm)
   Fumarate [extracellular space] ⇌ Fumarate [periplasm]

32. D-galacturonate transport via diffusion (extracellular to periplasm)
   D-Galacturonate [extracellular space] ⇌ D-Galacturonate [periplasm]
   Genes: motB [WP_048622718_1]

33. D-gluconate transport via diffusion (extracellular to periplasm)
   D-Gluconate [extracellular space] ⇌ D-Gluconate [periplasm]

34. D-glucuronat transport via diffusion (extracellular to periplasm)
   D-Glucuronate [extracellular space] ⇌ D-Glucuronate [periplasm]
   Genes: motB [WP_048622718_1]

35. L-glutamate transport via diffusion (extracellular to periplasm)
   L-Glutamate [extracellular space] ⇌ L-Glutamate [periplasm]

36. Glycerol-3-phosphate transport via diffusion (extracellular to periplasm)
   Glycerol 3-phosphate [extracellular space] ⇌ Glycerol 3-phosphate [periplasm]

37. Glycolate transport via diffusion (extracellular to periplasm)
   Glycolate [extracellular space] ⇌ Glycolate [periplasm]

38. Glycerol transport via diffusion (extracellular to periplasm)
   Glycerol [extracellular space] ⇌ Glycerol [periplasm]
   Genes: motB [WP_048622718_1]

39. Glycine transport via diffusion (extracellular to periplasm)
   Glycine [extracellular space] ⇌ Glycine [periplasm]

40. H2O transport via diffusion (extracellular to periplasm)
   H2O [extracellular space] ⇌ H2O [periplasm]
   Genes: motB [WP_048622718_1] (can also be spontaneous)

41. Hydrogen transport via diffusion (extracellular to periplasm)
   H2 [extracellular space] ⇌ H2 [periplasm]
   Genes: motB [WP_048622718_1]

42. Mercury (Hg+2) transport via diffusion (extracellular to periplasm)
   Hg2+ [extracellular space] ⇌ Hg2+ [periplasm]

43. L-histidine transport via diffusion (extracellular to periplasm)
   L-Histidine [extracellular space] ⇌ L-Histidine [periplasm]

44. 3-(3-hydroxyphenyl)propionate transport via diffusion (extracellular to periplasm)
   3-(3-hydroxy-phenyl)propionate [extracellular space] ⇌ 3-(3-hydroxy-phenyl)propionate [periplasm]

45. Proton transport via diffusion (extracellular to periplasm)
   H+ [extracellular space] ⇌ H+ [periplasm]
   Genes: motB [WP_048622718_1]

46. Hexanoate transport via diffusion (extracellular to periplasm)
   Hexanoate (n-C6:0) [extracellular space] ⇌ Hexanoate (n-C6:0) [periplasm]

47. Hypoxanthine transport via diffusion (extracellular to periplasm)
   Hypoxanthine [extracellular space] ⇌ Hypoxanthine [periplasm]
   Genes: motB [WP_048622718_1]

48. L-isoleucine transport via diffusion (extracellular to periplasm)
   L-Isoleucine [extracellular space] ⇌ L-Isoleucine [periplasm]
   Genes: motB [WP_048622718_1]

49. Isethionate transport via diffusion (extracellular to periplasm)
   Isethionic acid [extracellular space] ⇌ Isethionic acid [periplasm]
   Genes: motB [WP_048622718_1]

50. L-leucine transport via diffusion (extracellular to periplasm)
   L-Leucine [extracellular space] ⇌ L-Leucine [periplasm]
   Genes: motB [WP_048622718_1]

51. L-lactate transport via diffusion (extracellular to periplasm)
   L-Lactate [extracellular space] ⇌ L-Lactate [periplasm]

52. L-lysine transport via diffusion (extracellular to periplasm)
   L-Lysine [extracellular space] ⇌ L-Lysine [periplasm]
   Genes: motB [WP_048622718_1]

53. D-Malate transport via diffusion (extracellular to periplasm)
   D-Malate [extracellular space] ⇌ D-Malate [periplasm]

54. Malate transport via diffusion (extracellular to periplasm)
   L-Malate [extracellular space] ⇌ L-Malate [periplasm]

55. Methanol transport via diffusion (extracellular to periplasm)
   Methanol [extracellular space] ⇌ Methanol [periplasm]
   Genes: motB [WP_048622718_1]

56. Magnesium (Mg+2) transport via diffusion (extracellular to periplasm)
   Magnesium [extracellular space] ⇌ Magnesium [periplasm]
   Genes: motB [WP_048622718_1]

57. Molybdate transport via diffusion (extracellular to periplasm)
   Molybdate [extracellular space] ⇌ Molybdate [periplasm]
   Genes: motB [WP_048622718_1]

58. Methanesulfonate transport via diffusion (extracellular to periplasm)
   Methanesulfonate [extracellular space] ⇌ Methanesulfonate [periplasm]
   Genes: motB [WP_048622718_1]

59. Sodium transport via diffusion (extracellular to periplasm)
   Sodium [extracellular space] ⇌ Sodium [periplasm]
   Genes: motB [WP_048622718_1]

60. Ammonia transport via diffusion (extracellular to periplasm)
   Ammonium [extracellular space] ⇌ Ammonium [periplasm]
   Genes: motB [WP_048622718_1] (can also be spontaneous)

61. Nickel transport via diffusion (extracellular to periplasm)
   Nickel [extracellular space] ⇌ Nickel [periplasm]
   Genes: motB [WP_048622718_1]

62. Nitrite transport via diffusion (extracellular to periplasm)
   Nitrite [extracellular space] ⇌ Nitrite [periplasm]
   Genes: motB [WP_048622718_1]

63. Nitrate transport via diffusion (extracellular to periplasm)
   Nitrate [extracellular space] ⇌ Nitrate [periplasm]
   Genes: motB [WP_048622718_1]

64. Oxaloacetate transport via diffusion extracellular to periplasm, EC 5.3.2.2
   Oxaloacetate [extracellular space] ⇌ Oxaloacetate [periplasm]

65. Orotate transport via diffusion (extracellular to periplasm)
   Orotate [extracellular space] ⇌ Orotate [periplasm]

66. Phosphate transport via diffusion (extracellular to periplasm)
   Phosphate [extracellular space] ⇌ Phosphate [periplasm]
   Genes: motB [WP_048622718_1]

67. Propionate transport via diffusion
   Propionate (n-C3:0) [extracellular space] ⇌ Propionate (n-C3:0) [periplasm]
   Genes: motB [WP_048622718_1]

68. 3-phenylpropionate transport via diffusion (extracellular to periplasm)
   Phenylpropanoate [extracellular space] ⇌ Phenylpropanoate [periplasm]

69. L-proline transport via diffusion (extracellular to periplasm)
   L-Proline [extracellular space] ⇌ L-Proline [periplasm]

70. Pyruvate transport via diffusion (extracellular to periplasm)
   Pyruvate [extracellular space] ⇌ Pyruvate [periplasm]
   Genes: motB [WP_048622718_1]

71. Shikimate transport via diffusion (extracellular to periplasm)
   Shikimate [extracellular space] ⇌ Shikimate [periplasm]

72. Sulfate transport via diffusion (extracellular to periplasm)
   Sulfate [extracellular space] ⇌ Sulfate [periplasm]
   Genes: motB [WP_048622718_1]

73. Succinate transport via diffusion (extracellular to periplasm)
   Succinate [extracellular space] ⇌ Succinate [periplasm]

74. Sulfoaceate transport via diffusion (extracellular to periplasm)
   Sulfoacetate [extracellular space] ⇌ Sulfoacetate [periplasm]
   Genes: motB [WP_048622718_1]

75. Taurine transport via diffusion (extracellular to periplasm)
   Taurine [extracellular space] ⇌ Taurine [periplasm]
   Genes: motB [WP_048622718_1]

76. L-tyrosine transport via diffusion (extracellular to periplasm)
   L-Tyrosine [extracellular space] ⇌ L-Tyrosine [periplasm]

77. Uracil transport via diffusion (extracellular to periplasm)
   Uracil [extracellular space] ⇌ Uracil [periplasm]

78. L-valine transport via diffusion (extracellular to periplasm)
   L-Valine [extracellular space] ⇌ L-Valine [periplasm]
   Genes: motB [WP_048622718_1]

79. Zinc (Zn+2) transport via diffusion (extracellular to periplasm)
   Zinc [extracellular space] ⇌ Zinc [periplasm]
   Genes: motB [WP_048622718_1]